Cardiolipin Biosynthesis CL(12:0/a-17:0/23:0/i-24:0) (SMP0619343)

Organism: Rattus norvegicus
Category: Metabolite Pathway / Metabolic
Propagated by homology from SMP0192468

Description
Cardiolipin (CL) is an important component of the inner mitochondrial membrane where it constitutes about 20% of the total lipid composition. It is essential for the optimal function of numerous enzymes that are involved in mitochondrial energy metabolism (Wikipedia). Cardiolipin biosynthesis occurs mainly in the mitochondria, but there also exists an alternative synthesis route for CDP-diacylglycerol that takes place in the endoplasmic reticulum. This second route may supplement this pathway. All membrane-localized enzymes are coloured dark green in the image. First, dihydroxyacetone phosphate (or glycerone phosphate) from glycolysis is used by the cytosolic enzyme glycerol-3-phosphate dehydrogenase [NAD(+)] to synthesize sn-glycerol 3-phosphate. Second, the mitochondrial outer membrane enzyme glycerol-3-phosphate acyltransferase esterifies an acyl-group to the sn-1 position of sn-glycerol 3-phosphate to form 1-acyl-sn-glycerol 3-phosphate (lysophosphatidic acid or LPA). Third, the enzyme 1-acyl-sn-glycerol-3-phosphate acyltransferase converts LPA into phosphatidic acid (PA or 1,2-diacyl-sn-glycerol 3-phosphate) by esterifying an acyl-group to the sn-2 position of the glycerol backbone. PA is then transferred to the inner mitochondrial membrane to continue cardiolipin synthesis. Fourth, magnesium-dependent phosphatidate cytidylyltransferase catalyzes the conversion of PA into CDP-diacylglycerol. Fifth, CDP-diacylglycerol--glycerol-3-phosphate 3-phosphatidyltransferase synthesizes phosphatidylglycerophosphate (PGP). Sixth, phosphatidylglycerophosphatase and protein-tyrosine phosphatase dephosphorylates PGP to form phosphatidylglycerol (PG). Last, cardiolipin synthase catalyzes the synthesis of cardiolipin by transferring a phosphatidyl group from a second CDP-diacylglycerol to PG. It requires a divalent metal cation cofactor.

References
PMID 15057822, PMID 22673903, PMID 15489334, PMID 15632090